Exchange reactions in an organism or community that the file does not name
Subsystem of Generated by getModelFromHomology using iTO977 and KEGG (ModelSEED/ModelSEEDDatabase), a genome-scale metabolic model of an organism or community that the file does not name. It holds 281 reactions.

1. 5-aminolevulinate trasnport (A50)
   5-aminolevulinate [cytoplasm] <-> 5-aminolevulinate [mitochondrion]

2. protoporphyrinogen trasnport (A51)
   protoporphyrinogen [cytoplasm] <-> protoporphyrinogen [mitochondrion]

3. heme O synthase (A52)
   2-trans,6-trans-farnesyl diphosphate [cytoplasm] + heme [mitochondrion] -> diphosphate [mitochondrion] + Heme O [mitochondrion]

4. A53
   phosphatidylethanolamines [mitochondrion] <-> phosphatidylethanolamines [cytoplasm]

5. A54, EC 1.2.1.3
   NAD(+) + 3-aminopropanal <-> NADH + beta-alanine  (cytoplasm)

6. A55
   4-aminobutanal [mitochondrion] <-> 4-aminobutanal [cytoplasm]

7. maltransport
   maltose [extracellular] -> maltose [cytoplasm]

8. transportbetaglu (betaglutrans)
   beta-D-glucose [extracellular] -> beta-D-glucose [cytoplasm]

9. Growth (GROWTH)
   biomass [cytoplasm] -> biomass [extracellular]

Boundary reactions, external, leaves the system: 2-methylbutyl acetate; 2-methylbutyraldehyde; 4,4-dimethylzymosterol; acetaldehyde; acetate; adenosine; adenine; 2-oxoglutarate; 5-aminolevulinate; L-alanine; methylglucoside; 8-amino-7-oxononanoate; D-arabinose; L-arginine; L-asparagine; L-aspartate; allantoin; allantoate; biomass; biotin; decanoic acid; lauric acid; myristic acid; tetradecanoyl-9-ene acid; palmitic acid; hexadecanoyl-9-ene acid; stearic acid; octadecanoyl-9-ene acid; C24-acid; C26-acid; carnitinium; choline; citrate; CO2; L-cysteine; cytidine; cytosine; 7,8-diaminononanoate; deoxyadenosine; deoxycytidine; deoxyguanosine; deoxyinosine; dipeptide; dTTP; thymidine; deoxyuridine; episterol; ergosta-5,7,22,24(28)-tetraen-3beta-ol; 5alpha-ergosta-7,22-dien-3beta-ol; ergosterol; ethanolamine; ethanol; fecosterol; formate; D-fructose; beta-D-fucose; fumarate; D-glucosamine 6-phosphate; gamma-aminobutyrate; D-galactose; glycolaldehyde; glucosamine; alpha-D-glucose; L-glutamine; L-glucitol; L-glutamate; glycerol; glycine; guanine; glycerophosphatidylcholine; glycerophosphatidyl-D-myo-inositol; guanosine; H(+); L-histidine; hypoxanthine; L-isoleucine; inosine; potassium; (R)-lactate; lanosterol; L-leucine; L-lysine; malate; alpha-D-mannose; melibiose; L-methionine; myo-inositol; maltose; S-methyl-L-methionine; D-mannitol; methane; N-acetyl-D-glucosamine; sodium; NH3; nicotinamide mononucleotide; oxygen; oxidized glutathione; oligopeptide; L-ornithine; adenosine 3',5'-bisphosphate; peptide; L-phenylalanine; pimelic acid; phosphate; (R)-pantothenate; L-proline; putrescine; pyruvate; riboflavin; D-ribose; D-rhamnose; S-adenosyl-L-methionine; L-serine; sulfate; sorbose; spermidine; spermine; succinate; sucrose; thiamin; L-threonine; thymine; alpha,alpha-trehalose; L-tryptophan; L-tyrosine; uracil; urea; uridine; L-valine; pyridoxine; xanthine; xanthosine; D-xylose; zymosterol; D-serine; myo-inositol; D-sorbitol; D-gluconate; starch.

Boundary reactions, extracellular, leaves the system: 2-methylbutyl acetate; 4,4-dimethylzymosterol; acetaldehyde; acetate; adenosine; adenine; 2-oxoglutarate; 5-aminolevulinate; L-alanine; methylglucoside; 8-amino-7-oxononanoate; D-arabinose; L-arginine; L-asparagine; L-aspartate; allantoin; allantoate; biomass; biotin; decanoic acid; lauric acid; myristic acid; tetradecanoyl-9-ene acid; palmitic acid; hexadecanoyl-9-ene acid; stearic acid; octadecanoyl-9-ene acid; C24-acid; C26-acid; carnitinium; choline; citrate; CO2; L-cysteine; cytidine; cytosine; 7,8-diaminononanoate; deoxyadenosine; deoxycytidine; deoxyguanosine; deoxyinosine; dipeptide; dTTP; thymidine; deoxyuridine; episterol; ergosta-5,7,22,24(28)-tetraen-3beta-ol; 5alpha-ergosta-7,22-dien-3beta-ol; ergosterol; ethanol; fecosterol; formate; D-fructose; beta-D-fucose; fumarate; D-glucosamine 6-phosphate; gamma-aminobutyrate; D-galactose; glycolaldehyde; glucosamine; alpha-D-glucose; L-glutamine; L-glucitol; L-glutamate; glycerol; glycine; guanine; glycerophosphatidylcholine; glycerophosphatidyl-D-myo-inositol; guanosine; H(+); L-histidine; hypoxanthine; L-isoleucine; inosine; potassium; (R)-lactate; lanosterol; L-leucine; L-lysine; malate; alpha-D-mannose; melibiose; L-methionine; myo-inositol; maltose; S-methyl-L-methionine; D-mannitol; methane; N-acetyl-D-glucosamine; sodium; NH3; nicotinamide mononucleotide; oxygen; oxidized glutathione; oligopeptide; L-ornithine; adenosine 3',5'-bisphosphate; peptide; L-phenylalanine; pimelic acid; phosphate; (R)-pantothenate; L-proline; putrescine; pyruvate; riboflavin; D-ribose; D-rhamnose; S-adenosyl-L-methionine; L-serine; sulfate; sorbose; spermidine; spermine; succinate; sucrose; thiamin; L-threonine; thymine; alpha,alpha-trehalose; L-tryptophan; L-tyrosine; uracil; urea; uridine; L-valine; pyridoxine; xanthine; xanthosine; D-xylose; zymosterol; D-serine.